iYL1228 strain model KP12773: Glycerophospholipid Metabolism (part 1 of 2)
Organism: Klebsiella pneumoniae strain KP12773
197 reactions and 20 genes.

- Acetol cytosol + H+ + NADH → (R)-Propane-1,2-diol + NAD+ in the cytosol. Aldose reductase (acetol), encoded by gldA.
- Sn-Glycero-3-phosphocholine + H2O → Choline C5H14NO + Glycerol 3-phosphate + H+ in the cytosol. Glycerophosphodiester phosphodiesterase (Glycerophosphocholine) (EC 3.1.4.2, 3.1.4.46), encoded by ugpQ.
- Dodecanoyl-ACP (n-C12:0ACP) + Glycerol 3-phosphate → 1-dodecanoyl-sn-glycerol 3-phosphate + Acyl carrier protein in the cytosol. Glycerol-3-phosphate acyltransferase (C12:0) (EC 2.3.1.15), encoded by plsB.
- 1-dodecanoyl-sn-glycerol 3-phosphate + Dodecanoyl-ACP (n-C12:0ACP) → Acyl carrier protein + 1,2-didodecanoyl-sn-glycerol 3-phosphate in the cytosol. 1-tetradecanoyl-sn-glycerol 3-phosphate O-acyltransferase (n-C12:0) (EC 2.3.1.51), encoded by plsC.
- CTP C9H12N3O14P3 + H+ + 1,2-didodecanoyl-sn-glycerol 3-phosphate → CDP-1,2-didodecanoylglycerol + Diphosphate in the cytosol. CDP-diacylglycerol synthetase (n-C12:0) (EC 2.7.7.41), encoded by cdsA.
- CDP-1,2-didodecanoylglycerol + H2O → CMP C9H12N3O8P + 2 H+ + 1,2-didodecanoyl-sn-glycerol 3-phosphate in the cytosol. CDP-Diacylglycerol pyrophostatase (n-C12:0) (EC 3.6.1.26), encoded by cdh.
- H2O + 1,2-didodecanoyl-sn-glycerol 3-phosphate → 1,2-Diacyl-sn-glycerol (didodecanoyl, n-C12:0) + Phosphate in the cytosol. Phosphatidate phosphatase (n-C12:0), encoded by pgpB.
- 1,2-Diacyl-sn-glycerol (didodecanoyl, n-C12:0) + ATP C10H12N5O13P3 → ADP C10H12N5O10P2 + H+ + 1,2-didodecanoyl-sn-glycerol 3-phosphate in the cytosol. Diacylglycerol kinase (n-C12:0), encoded by dgkA.
- CDP-1,2-didodecanoylglycerol + Glycerol 3-phosphate → CMP C9H12N3O8P + H+ + Phosphatidylglycerophosphate (didodecanoyl, n-C12:0) in the cytosol. Phosphatidylglycerol synthase (n-C12:0) (EC 2.7.8.5), encoded by pgsA.
- H2O + Phosphatidylglycerophosphate (didodecanoyl, n-C12:0) → Phosphatidylglycerol (didodecanoyl, n-C12:0) + Phosphate in the cytosol. Phosphatidylglycerol phosphate phosphatase (n-C14:0) (EC 3.1.3.27), encoded by pgpA or pgpB.
- 2-Acyl-sn-glycero-3-phosphoethanolamine (n-C12:0) + Phosphatidylglycerol (didodecanoyl, n-C12:0) → Acyl phosphatidylglycerol (n-C12:0) + Sn-Glycero-3-phosphoethanolamine in the cytosol. Lysophospholipase L2 (acyltransferase, 2-acyl-glycerophosphoethanolamine, n-C12:0), encoded by pldB.
- Sn-Glycero-3-phosphoethanolamine + H2O → Ethanolamine + Glycerol 3-phosphate + H+ in the cytosol. Glycerophosphodiester phosphodiesterase (Glycerophosphoethanolamine) (EC 3.1.4.2, 3.1.4.46), encoded by ugpQ.
- Glycerol 3-phosphate + Myristoyl-ACP (n-C14:0ACP) → 1-tetradecanoyl-sn-glycerol 3-phosphate + Acyl carrier protein in the cytosol. Glycerol-3-phosphate acyltransferase (C14:0) (EC 2.3.1.15), encoded by plsB.
- 1-tetradecanoyl-sn-glycerol 3-phosphate + Myristoyl-ACP (n-C14:0ACP) → Acyl carrier protein + 1,2-ditetradecanoyl-sn-glycerol 3-phosphate in the cytosol. 1-tetradecanoyl-sn-glycerol 3-phosphate O-acyltransferase (n-C14:0) (EC 2.3.1.51), encoded by plsC.
- CTP C9H12N3O14P3 + H+ + 1,2-ditetradecanoyl-sn-glycerol 3-phosphate → CDP-1,2-ditetradecanoylglycerol + Diphosphate in the cytosol. CDP-diacylglycerol synthetase (n-C14:0) (EC 2.7.7.41), encoded by cdsA.
- CDP-1,2-ditetradecanoylglycerol + H2O → CMP C9H12N3O8P + 2 H+ + 1,2-ditetradecanoyl-sn-glycerol 3-phosphate in the cytosol. CDP-Diacylglycerol pyrophostatase (n-C14:0) (EC 3.6.1.26), encoded by cdh.
- H2O + 1,2-ditetradecanoyl-sn-glycerol 3-phosphate → 1,2-Diacyl-sn-glycerol (ditetradecanoyl, n-C14:0) + Phosphate in the cytosol. Phosphatidate phosphatase (n-C14:0), encoded by pgpB.
- 1,2-Diacyl-sn-glycerol (ditetradecanoyl, n-C14:0) + ATP C10H12N5O13P3 → ADP C10H12N5O10P2 + H+ + 1,2-ditetradecanoyl-sn-glycerol 3-phosphate in the cytosol. Diacylglycerol kinase (n-C14:0), encoded by dgkA.
- CDP-1,2-ditetradecanoylglycerol + Glycerol 3-phosphate → CMP C9H12N3O8P + H+ + Phosphatidylglycerophosphate (ditetradecanoyl, n-C14:0) in the cytosol. Phosphatidylglycerol synthase (n-C14:0), encoded by pgsA.
- H2O + Phosphatidylglycerophosphate (ditetradecanoyl, n-C14:0) → Phosphatidylglycerol (ditetradecanoyl, n-C14:0) + Phosphate in the cytosol. Phosphatidylglycerol phosphate phosphatase (n-C14:0), encoded by pgpA or pgpB.
- 2-Acyl-sn-glycero-3-phosphoethanolamine (n-C14:0) + Phosphatidylglycerol (ditetradecanoyl, n-C14:0) → Acyl phosphatidylglycerol (n-C14:0) + Sn-Glycero-3-phosphoethanolamine in the cytosol. Lysophospholipase L2 (acyltransferase, 2-acyl-glycerophosphoethanolamine, n-C14:0), encoded by pldB.
- 2-Acyl-sn-glycero-3-phosphoglycerol (n-C14:0) + Phosphatidylglycerol (ditetradecanoyl, n-C14:0) → Acyl phosphatidylglycerol (n-C14:0) + Glycerophosphoglycerol in the cytosol. Lysophospholipase L2 (acyltransferase, 2-acyl-glycerophosphoglycerol, n-C14:0), encoded by pldB.
- Glycerophosphoglycerol + H2O → Glycerol 3-phosphate + Glycerol + H+ in the cytosol. Glycerophosphodiester phosphodiesterase (Glycerophosphoglycerol) (EC 3.1.4.46), encoded by ugpQ.
- Glycerol 3-phosphate + Cis-tetradec-7-enoyl-[acyl-carrier protein] (n-C14:1) → 1-tetradec-7-enoyl-sn-glycerol 3-phosphate + Acyl carrier protein in the cytosol. Glycerol-3-phosphate acyltransferase (C14:1) (EC 2.3.1.15), encoded by plsB.
- 1-tetradec-7-enoyl-sn-glycerol 3-phosphate + Cis-tetradec-7-enoyl-[acyl-carrier protein] (n-C14:1) → Acyl carrier protein + 1,2-ditetradec-7-enoyl-sn-glycerol 3-phosphate in the cytosol. 1-tetradec-7-enoyl-sn-glycerol 3-phosphate O-acyltransferase (n-C14:1) (EC 2.3.1.51), encoded by plsC.
- CTP C9H12N3O14P3 + H+ + 1,2-ditetradec-7-enoyl-sn-glycerol 3-phosphate → CDP-1,2-ditetradec-7-enoylglycerol + Diphosphate in the cytosol. CDP-diacylglycerol synthetase (n-C14:1) (EC 2.7.7.41), encoded by cdsA.
- CDP-1,2-ditetradec-7-enoylglycerol + H2O → CMP C9H12N3O8P + 2 H+ + 1,2-ditetradec-7-enoyl-sn-glycerol 3-phosphate in the cytosol. CDP-Diacylglycerol pyrophostatase (n-C14:1) (EC 3.6.1.26), encoded by cdh.
- H2O + 1,2-ditetradec-7-enoyl-sn-glycerol 3-phosphate → 1,2-Diacyl-sn-glycerol (ditetradec-7-enoyl, n-C14:1) + Phosphate in the cytosol. Phosphatidate phosphatase (n-C14:1), encoded by pgpB.
- 1,2-Diacyl-sn-glycerol (ditetradec-7-enoyl, n-C14:1) + ATP C10H12N5O13P3 → ADP C10H12N5O10P2 + H+ + 1,2-ditetradec-7-enoyl-sn-glycerol 3-phosphate in the cytosol. Diacylglycerol kinase (n-C14:1), encoded by dgkA.
- CDP-1,2-ditetradec-7-enoylglycerol + Glycerol 3-phosphate → CMP C9H12N3O8P + H+ + Phosphatidylglycerophosphate (ditetradec-7-enoyl, n-C14:1) in the cytosol. Phosphatidylglycerol synthase (n-C14:1), encoded by pgsA.
- H2O + Phosphatidylglycerophosphate (ditetradec-7-enoyl, n-C14:1) → Phosphatidylglycerol (ditetradec-7-enoyl, n-C14:1) + Phosphate in the cytosol. Phosphatidylglycerol phosphate phosphatase (n-C14:1), encoded by pgpA or pgpB.
- 2-Acyl-sn-glycero-3-phosphoethanolamine (n-C14:1) + Phosphatidylglycerol (ditetradec-7-enoyl, n-C14:1) → Acyl phosphatidylglycerol (n-C14:1) + Sn-Glycero-3-phosphoethanolamine in the cytosol. Lysophospholipase L2 (acyltransferase, 2-acyl-glycerophosphoethanolamine, n-C14:1), encoded by pldB.
- 2-Acyl-sn-glycero-3-phosphoglycerol (n-C14:1) + Phosphatidylglycerol (ditetradec-7-enoyl, n-C14:1) → Acyl phosphatidylglycerol (n-C14:1) + Glycerophosphoglycerol in the cytosol. Lysophospholipase L2 (acyltransferase, 2-acyl-glycerophosphoglycerol, n-C14:1), encoded by pldB.
- CDP-1,2-ditetradec-7-enoylglycerol + L-Serine → CMP C9H12N3O8P + H+ + Phosphatidylserine (ditetradec-7-enoyl, n-C14:1) in the cytosol. Phosphatidylserine syntase (n-C14:1), encoded by pssA.
- H+ + Phosphatidylserine (ditetradec-7-enoyl, n-C14:1) → CO2 + Phosphatidylethanolamine (ditetradec-7-enoyl, n-C14:1) in the cytosol. Phosphatidylserine decarboxylase (n-C14:1), encoded by psd.
- Glycerol 3-phosphate + Palmitoyl-ACP (n-C16:0ACP) → 1-hexadecanoyl-sn-glycerol 3-phosphate + Acyl carrier protein in the cytosol. Glycerol-3-phosphate acyltransferase (C16:0) (EC 2.3.1.15), encoded by plsB.
- 1-hexadecanoyl-sn-glycerol 3-phosphate + Palmitoyl-ACP (n-C16:0ACP) → Acyl carrier protein + 1,2-dihexadecanoyl-sn-glycerol 3-phosphate in the cytosol. 1-hexadecanoyl-sn-glycerol 3-phosphate O-acyltransferase (n-C16:0) (EC 2.3.1.51), encoded by plsC.
- CTP C9H12N3O14P3 + H+ + 1,2-dihexadecanoyl-sn-glycerol 3-phosphate → CDP-1,2-dihexadecanoylglycerol + Diphosphate in the cytosol. CDP-diacylglycerol synthetase (n-C16:0) (EC 2.7.7.41), encoded by cdsA.
- CDP-1,2-dihexadecanoylglycerol + H2O → CMP C9H12N3O8P + 2 H+ + 1,2-dihexadecanoyl-sn-glycerol 3-phosphate in the cytosol. CDP-Diacylglycerol pyrophostatase (n-C16:0) (EC 3.6.1.26), encoded by cdh.
- H2O + 1,2-dihexadecanoyl-sn-glycerol 3-phosphate → 1,2-Diacyl-sn-glycerol (dihexadecanoyl, n-C16:0) + Phosphate in the cytosol. Phosphatidate phosphatase (n-C16:0) (EC 3.1.3.4), encoded by pgpB.
- 1,2-Diacyl-sn-glycerol (dihexadecanoyl, n-C16:0) + ATP C10H12N5O13P3 → ADP C10H12N5O10P2 + H+ + 1,2-dihexadecanoyl-sn-glycerol 3-phosphate in the cytosol. Diacylglycerol kinase (n-C16:0) (EC 2.7.1.107), encoded by dgkA.
- CDP-1,2-dihexadecanoylglycerol + Glycerol 3-phosphate → CMP C9H12N3O8P + H+ + Phosphatidylglycerophosphate (dihexadecanoyl, n-C16:0) in the cytosol. Phosphatidylglycerol synthase (n-C16:0) (EC 2.7.8.5), encoded by pgsA.
- H2O + Phosphatidylglycerophosphate (dihexadecanoyl, n-C16:0) → Phosphatidylglycerol (dihexadecanoyl, n-C16:0) + Phosphate in the cytosol. Phosphatidylglycerol phosphate phosphatase (n-C16:0) (EC 3.1.3.27), encoded by pgpB or pgpA.
- 2-Acyl-sn-glycero-3-phosphoethanolamine (n-C16:0) + Phosphatidylglycerol (dihexadecanoyl, n-C16:0) → Acyl phosphatidylglycerol (n-C16:0) + Sn-Glycero-3-phosphoethanolamine in the cytosol. Lysophospholipase L2 (acyltransferase, 2-acyl-glycerophosphoethanolamine, n-C16:0), encoded by pldB.
- 2-Acyl-sn-glycero-3-phosphoglycerol (n-C16:0) + Phosphatidylglycerol (dihexadecanoyl, n-C16:0) → Acyl phosphatidylglycerol (n-C16:0) + Glycerophosphoglycerol in the cytosol. Lysophospholipase L2 (acyltransferase, 2-acyl-glycerophosphoglycerol, n-C16:0), encoded by pldB.
- CDP-1,2-dihexadecanoylglycerol + L-Serine → CMP C9H12N3O8P + H+ + Phosphatidylserine (dihexadecanoyl, n-C16:0) in the cytosol. Phosphatidylserine syntase (n-C16:0) (EC 2.7.8.8), encoded by pssA.
- H+ + Phosphatidylserine (dihexadecanoyl, n-C16:0) → CO2 + Phosphatidylethanolamine (dihexadecanoyl, n-C16:0) in the cytosol. Phosphatidylserine decarboxylase (n-C16:0) (EC 4.1.1.65), encoded by psd.
- Glycerol 3-phosphate + Cis-hexadec-9-enoyl-[acyl-carrier protein] (n-C16:1) → 1-hexadec-9-enoyl-sn-glycerol 3-phosphate + Acyl carrier protein in the cytosol. Glycerol-3-phosphate acyltransferase (C16:1) (EC 2.3.1.15), encoded by plsB.
- 1-hexadec-9-enoyl-sn-glycerol 3-phosphate + Cis-hexadec-9-enoyl-[acyl-carrier protein] (n-C16:1) → Acyl carrier protein + 1,2-dihexadec-9-enoyl-sn-glycerol 3-phosphate in the cytosol. 1-hexadec-7-enoyl-sn-glycerol 3-phosphate O-acyltransferase (n-C16:1) (EC 2.3.1.51), encoded by plsC.
- CTP C9H12N3O14P3 + H+ + 1,2-dihexadec-9-enoyl-sn-glycerol 3-phosphate → CDP-1,2-dihexadec-9-enoylglycerol + Diphosphate in the cytosol. CDP-diacylglycerol synthetase (n-C16:1) (EC 2.7.7.41), encoded by cdsA.
- CDP-1,2-dihexadec-9-enoylglycerol + H2O → CMP C9H12N3O8P + 2 H+ + 1,2-dihexadec-9-enoyl-sn-glycerol 3-phosphate in the cytosol. CDP-Diacylglycerol pyrophostatase (n-C16:1) (EC 3.6.1.26), encoded by cdh.
- H2O + 1,2-dihexadec-9-enoyl-sn-glycerol 3-phosphate → 1,2-Diacyl-sn-glycerol (dihexadec-9-enoyl, n-C16:1) + Phosphate in the cytosol. Phosphatidate phosphatase (n-C16:1), encoded by pgpB.
- 1,2-Diacyl-sn-glycerol (dihexadec-9-enoyl, n-C16:1) + ATP C10H12N5O13P3 → ADP C10H12N5O10P2 + H+ + 1,2-dihexadec-9-enoyl-sn-glycerol 3-phosphate in the cytosol. Diacylglycerol kinase (n-C16:1), encoded by dgkA.
- CDP-1,2-dihexadec-9-enoylglycerol + Glycerol 3-phosphate → CMP C9H12N3O8P + H+ + Phosphatidylglycerophosphate (dihexadec-9-enoyl, n-C16:1) in the cytosol. Phosphatidylglycerol synthase (n-C16:1) (EC 2.7.8.5), encoded by pgsA.
- H2O + Phosphatidylglycerophosphate (dihexadec-9-enoyl, n-C16:1) → Phosphatidylglycerol (dihexadec-9-enoyl, n-C16:1) + Phosphate in the cytosol. Phosphatidylglycerol phosphate phosphatase (n-C16:1) (EC 3.1.3.27), encoded by pgpB or pgpA.
- 2 S-Adenosyl-L-methionine + Phosphatidylglycerol (dihexadec-9-enoyl, n-C16:1) → 2 S-Adenosyl-L-homocysteine + Cyclopropane phosphatidylglycerol (dihexadec-9,10-cyclo-anoyl, n-C16:0 cyclo) + 2 H+ in the cytosol. Cyclopropane fatty acid synthase (Phosphatidylglycerol, n-C16:0) (EC 2.1.1.79), encoded by cfa.
- 2-Acyl-sn-glycero-3-phosphoethanolamine (n-C16:1) + Phosphatidylglycerol (dihexadec-9-enoyl, n-C16:1) → Acyl phosphatidylglycerol (n-C16:1) + Sn-Glycero-3-phosphoethanolamine in the cytosol. Lysophospholipase L2 (acyltransferase, 2-acyl-glycerophosphoethanolamine, n-C16:1), encoded by pldB.
- 2-Acyl-sn-glycero-3-phosphoglycerol (n-C16:1) + Phosphatidylglycerol (dihexadec-9-enoyl, n-C16:1) → Acyl phosphatidylglycerol (n-C16:1) + Glycerophosphoglycerol in the cytosol. Lysophospholipase L2 (acyltransferase, 2-acyl-glycerophosphoglycerol, n-C16:1), encoded by pldB.
- CDP-1,2-dihexadec-9-enoylglycerol + L-Serine → CMP C9H12N3O8P + H+ + Phosphatidylserine (dihexadec-9-enoyl, n-C16:1) in the cytosol. Phosphatidylserine syntase (n-C16:1) (EC 2.7.8.8), encoded by pssA.
- H+ + Phosphatidylserine (dihexadec-9-enoyl, n-C16:1) → CO2 + Phosphatidylethanolamine (dihexadec-9enoyl, n-C16:1) in the cytosol. Phosphatidylserine decarboxylase (n-C16:1) (EC 4.1.1.65), encoded by psd.
- 2 S-Adenosyl-L-methionine + Phosphatidylethanolamine (dihexadec-9enoyl, n-C16:1) → 2 S-Adenosyl-L-homocysteine + Cyclopropane phosphatidylethanolamine (dihexadec-9,10-cyclo-anoyl, n-C16:0 cyclo) + 2 H+ in the cytosol. Cyclopropane fatty acid synthase (Phosphatidylethanolamine, n-C16:0) (EC 2.1.1.79), encoded by cfa.
- Glycerol 3-phosphate + Octadecanoyl-ACP (n-C18:0ACP) → 1-octadecanoyl-sn-glycerol 3-phosphate + Acyl carrier protein in the cytosol. Glycerol-3-phosphate acyltransferase (C18:0) (EC 2.3.1.15), encoded by plsB.
- 1-octadecanoyl-sn-glycerol 3-phosphate + Octadecanoyl-ACP (n-C18:0ACP) → Acyl carrier protein + 1,2-dioctadecanoyl-sn-glycerol 3-phosphate in the cytosol. 1-octadecanoyl-sn-glycerol 3-phosphate O-acyltransferase (n-C18:0) (EC 2.3.1.51), encoded by plsC.
- CTP C9H12N3O14P3 + H+ + 1,2-dioctadecanoyl-sn-glycerol 3-phosphate → CDP-1,2-dioctadecanoylglycerol + Diphosphate in the cytosol. CDP-diacylglycerol synthetase (n-C18:0) (EC 2.7.7.41), encoded by cdsA.
- CDP-1,2-dioctadecanoylglycerol + H2O → CMP C9H12N3O8P + 2 H+ + 1,2-dioctadecanoyl-sn-glycerol 3-phosphate in the cytosol. CDP-Diacylglycerol pyrophostatase (n-C18:0) (EC 3.6.1.26), encoded by cdh.
- H2O + 1,2-dioctadecanoyl-sn-glycerol 3-phosphate → 1,2-Diacyl-sn-glycerol (dioctadecanoyl, n-C18:0) + Phosphate in the cytosol. Phosphatidate phosphatase (n-C18:0), encoded by pgpB.
- 1,2-Diacyl-sn-glycerol (dioctadecanoyl, n-C18:0) + ATP C10H12N5O13P3 → ADP C10H12N5O10P2 + H+ + 1,2-dioctadecanoyl-sn-glycerol 3-phosphate in the cytosol. Diacylglycerol kinase (n-C18:0), encoded by dgkA.
- CDP-1,2-dioctadecanoylglycerol + Glycerol 3-phosphate → CMP C9H12N3O8P + H+ + Phosphatidylglycerophosphate (dioctadecanoyl, n-C18:0) in the cytosol. Phosphatidylglycerol synthase (n-C18:0) (EC 2.7.8.5), encoded by pgsA.
- H2O + Phosphatidylglycerophosphate (dioctadecanoyl, n-C18:0) → Phosphatidylglycerol (dioctadecanoyl, n-C18:0) + Phosphate in the cytosol. Phosphatidylglycerol phosphate phosphatase (n-C18:0) (EC 3.1.3.27), encoded by pgpA or pgpB.
- 2-Acyl-sn-glycero-3-phosphoethanolamine (n-C18:0) + Phosphatidylglycerol (dioctadecanoyl, n-C18:0) → Acyl phosphatidylglycerol (n-C18:0) + Sn-Glycero-3-phosphoethanolamine in the cytosol. Lysophospholipase L2 (acyltransferase, 2-acyl-glycerophosphoethanolamine, n-C18:0), encoded by pldB.
- 2-Acyl-sn-glycero-3-phosphoglycerol (n-C18:0) + Phosphatidylglycerol (dioctadecanoyl, n-C18:0) → Acyl phosphatidylglycerol (n-C18:0) + Glycerophosphoglycerol in the cytosol. Lysophospholipase L2 (acyltransferase, 2-acyl-glycerophosphoglycerol, n-C18:0), encoded by pldB.
- CDP-1,2-dioctadecanoylglycerol + L-Serine → CMP C9H12N3O8P + H+ + Phosphatidylserine (dioctadecanoyl, n-C18:0) in the cytosol. Phosphatidylserine syntase (n-C18:0) (EC 2.7.8.8), encoded by pssA.
- H+ + Phosphatidylserine (dioctadecanoyl, n-C18:0) → CO2 + Phosphatidylethanolamine (dioctadecanoyl, n-C18:0) in the cytosol. Phosphatidylserine decarboxylase (n-C18:0) (EC 4.1.1.65), encoded by psd.
- Glycerol 3-phosphate + Cis-octadec-11-enoyl-[acyl-carrier protein] (n-C18:1) → 1-octadec-11-enoyl-sn-glycerol 3-phosphate + Acyl carrier protein in the cytosol. Glycerol-3-phosphate acyltransferase (C18:1) (EC 2.3.1.15), encoded by plsB.
- 1-octadec-11-enoyl-sn-glycerol 3-phosphate + Cis-octadec-11-enoyl-[acyl-carrier protein] (n-C18:1) → Acyl carrier protein + 1,2-dioctadec-11-enoyl-sn-glycerol 3-phosphate in the cytosol. 1-octadec-7-enoyl-sn-glycerol 3-phosphate O-acyltransferase (n-C18:1) (EC 2.3.1.51), encoded by plsC.
- CTP C9H12N3O14P3 + H+ + 1,2-dioctadec-11-enoyl-sn-glycerol 3-phosphate → CDP-1,2-dioctadec-11-enoylglycerol + Diphosphate in the cytosol. CDP-diacylglycerol synthetase (n-C18:1) (EC 2.7.7.41), encoded by cdsA.
- CDP-1,2-dioctadec-11-enoylglycerol + H2O → CMP C9H12N3O8P + 2 H+ + 1,2-dioctadec-11-enoyl-sn-glycerol 3-phosphate in the cytosol. CDP-Diacylglycerol pyrophostatase (n-C18:1) (EC 3.6.1.26), encoded by cdh.
- H2O + 1,2-dioctadec-11-enoyl-sn-glycerol 3-phosphate → 1,2-Diacyl-sn-glycerol (dioctadec-11-enoyl, n-C18:1) + Phosphate in the cytosol. Phosphatidate phosphatase (n-C18:1), encoded by pgpB.
- 1,2-Diacyl-sn-glycerol (dioctadec-11-enoyl, n-C18:1) + ATP C10H12N5O13P3 → ADP C10H12N5O10P2 + H+ + 1,2-dioctadec-11-enoyl-sn-glycerol 3-phosphate in the cytosol. Diacylglycerol kinase (n-C18:1), encoded by dgkA.
- CDP-1,2-dioctadec-11-enoylglycerol + Glycerol 3-phosphate → CMP C9H12N3O8P + H+ + Phosphatidylglycerophosphate (dioctadec-11-enoyl, n-C18:1) in the cytosol. Phosphatidylglycerol synthase (n-C18:1) (EC 2.7.8.5), encoded by pgsA.
- H2O + Phosphatidylglycerophosphate (dioctadec-11-enoyl, n-C18:1) → Phosphatidylglycerol (dioctadec-11-enoyl, n-C18:1) + Phosphate in the cytosol. Phosphatidylglycerol phosphate phosphatase (n-C18:1) (EC 3.1.3.27), encoded by pgpB or pgpA.
- 2 S-Adenosyl-L-methionine + Phosphatidylglycerol (dioctadec-11-enoyl, n-C18:1) → 2 S-Adenosyl-L-homocysteine + Cyclopropane phosphatidylglycerol (dioctadec-11,12-cyclo-anoyl, n-C18:0 cyclo) + 2 H+ in the cytosol. Cyclopropane fatty acid synthase (Phosphatidylglycerol, n-C18:0) (EC 2.1.1.79), encoded by cfa.
- 2-Acyl-sn-glycero-3-phosphoethanolamine (n-C18:1) + Phosphatidylglycerol (dioctadec-11-enoyl, n-C18:1) → Acyl phosphatidylglycerol (n-C18:1) + Sn-Glycero-3-phosphoethanolamine in the cytosol. Lysophospholipase L2 (acyltransferase, 2-acyl-glycerophosphoethanolamine, n-C18:1), encoded by pldB.
- 2-Acyl-sn-glycero-3-phosphoglycerol (n-C18:1) + Phosphatidylglycerol (dioctadec-11-enoyl, n-C18:1) → Acyl phosphatidylglycerol (n-C18:1) + Glycerophosphoglycerol in the cytosol. Lysophospholipase L2 (acyltransferase, 2-acyl-glycerophosphoglycerol, n-C18:1), encoded by pldB.
- CDP-1,2-dioctadec-11-enoylglycerol + L-Serine → CMP C9H12N3O8P + H+ + Phosphatidylserine (dioctadec-11-enoyl, n-C18:1) in the cytosol. Phosphatidylserine syntase (n-C18:1) (EC 2.7.8.8), encoded by pssA.
- H+ + Phosphatidylserine (dioctadec-11-enoyl, n-C18:1) → CO2 + Phosphatidylethanolamine (dioctadec-11-enoyl, n-C18:1) in the cytosol. Phosphatidylserine decarboxylase (n-C18:1) (EC 4.1.1.65), encoded by psd.
- 2 S-Adenosyl-L-methionine + Phosphatidylethanolamine (dioctadec-11-enoyl, n-C18:1) → 2 S-Adenosyl-L-homocysteine + Cyclopropane phosphatidylethanolamine (dioctadec-11,12-cyclo-anoyl, n-C18:0 cyclo) + 2 H+ in the cytosol. Cyclopropane fatty acid synthase (Phosphatidylethanolamine, n-C18:0) (EC 2.1.1.79), encoded by cfa.
- CDP-1,2-ditetradecanoylglycerol + L-Serine → CMP C9H12N3O8P + H+ + Phosphatidylserine (ditetradecanoyl, n-C14:0) in the cytosol. Phosphatidylserine syntase (n-C14:0), encoded by pssA.
- H+ + Phosphatidylserine (ditetradecanoyl, n-C14:0) → CO2 + Phosphatidylethanolamine (ditetradecanoyl, n-C14:0) in the cytosol. Phosphatidylserine decarboxylase (n-C14:0), encoded by psd.
- 2-Acyl-sn-glycero-3-phosphoglycerol (n-C12:0) + Phosphatidylglycerol (didodecanoyl, n-C12:0) → Acyl phosphatidylglycerol (n-C12:0) + Glycerophosphoglycerol in the cytosol. Lysophospholipase L2 (acyltransferase, 2-acyl-glycerophosphoglycerol, n-C12:0), encoded by pldB.
- CDP-1,2-didodecanoylglycerol + L-Serine → CMP C9H12N3O8P + H+ + Phosphatidylserine (didodecanoyl, n-C12:0) in the cytosol. Phosphatidylserine syntase (n-C12:0) (EC 2.7.8.8), encoded by pssA.
- H+ + Phosphatidylserine (didodecanoyl, n-C12:0) → CO2 + Phosphatidylethanolamine (didodecanoyl, n-C12:0) in the cytosol. Phosphatidylserine decarboxylase (n-C12:0) (EC 4.1.1.65), encoded by psd.
- Sn-Glycero-3-phosphocholine + H2O → Choline C5H14NO + Glycerol 3-phosphate + H+ in the periplasm. Glycerophosphodiester phosphodiesterase (Glycerophosphocholine) (EC 3.1.4.2, 3.1.4.46), encoded by glpQ.
- Sn-Glycero-3-phosphoethanolamine + H2O → Ethanolamine + Glycerol 3-phosphate + H+ in the periplasm. Glycerophosphodiester phosphodiesterase (Glycerophosphoethanolamine) (EC 3.1.4.2, 3.1.4.46), encoded by glpQ.
- Glycerophosphoserine + H2O → Glycerol 3-phosphate + H+ + L-Serine in the cytosol. Glycerophosphodiester phosphodiesterase (Glycerophosphoserine) (EC 3.1.4.46), encoded by ugpQ.
- L-Serine + 5,6,7,8-Tetrahydrofolate ⇌ Glycine + H2O + 5,10-Methylenetetrahydrofolate in the cytosol. Glycine hydroxymethyltransferase, reversible (EC 2.1.2.1), encoded by glyA.
- Glycerophosphoserine + H2O → Glycerol 3-phosphate + H+ + L-Serine in the periplasm. Glycerophosphodiester phosphodiesterase (Glycerophosphoserine) (EC 3.1.4.46), encoded by glpQ.
- Glycerophosphoglycerol + H2O → Glycerol 3-phosphate + Glycerol + H+ in the periplasm. Glycerophosphodiester phosphodiesterase (Glycerophosphoglycerol) (EC 3.1.4.46), encoded by glpQ.
- 2 Phosphatidylglycerol (didodecanoyl, n-C12:0) ⇌ Cardiolipin (tetradodecanoyl, n-C12:0) + Glycerol in the periplasm. Cardiolipin synthase (periplasmic, n-C12:0), encoded by ybhO or cls.
- 2 Phosphatidylglycerol (ditetradecanoyl, n-C14:0) ⇌ Cardiolipin (tetratetradecanoyl, n-C14:0) + Glycerol in the periplasm. Cardiolipin synthase (periplasmic, n-C14:0), encoded by ybhO or cls.